Glutathione metabolism in Pseudomonas aeruginosa 9BR
Subsystem of AGORA2 Pseudomonas aeruginosa 9BR, a genome-scale metabolic model of Pseudomonas aeruginosa 9BR, version 2.01. It holds 13 reactions and 29 genes.
Reactions are grouped by the subsystem they have in other AGORA2 strains.

reaction | equation | compartment | EC | gene rule | PMID
Alanyl Aminopeptidase (Cys-Gly) | L-cysteinylglycine + Water → L-cysteine + Glycine | cytoplasm | 3.4.11.1, 3.4.11.2, 3.4.11.23, 3.4.13.-, 3.4.13.18 | GW5_RS0119345 or WP_003090688.1 or GW5_RS0116035 or GW5_RS0120960 or GW5_RS0122105 or GW5_RS0118050 or WP_003095918.1 | -
Gamma-Glutamylcysteine Synthetase | ATP + L-cysteine + L-glutamate → ADP + gamma-L-Glutamyl-L-cysteine + proton + hydrogenphosphate | cytoplasm | 6.3.2.2 | WP_003109990.1 or GW5_RS0130135 | -
Glutathione Synthetase | ATP + gamma-L-Glutamyl-L-cysteine + Glycine → ADP + Reduced glutathione + proton + hydrogenphosphate | cytoplasm | 6.3.2.3 | GW5_RS0102100 or WP_003100943.1 | -
Glutathione: 15-HPETE oxidoreductase | 15(S)-HPETE(1-) + 2 Reduced glutathione ⇌ Oxidized glutathione + Water + (15S)-15-Hydroxy-5,8,11-cis-13-trans-eicosatetraenoate | cytoplasm | - | WP_003082631.1 or WP_003090910.1 or WP_003109429.1 or GW5_RS0107185 | -
glutathione disulfide reductase | 2 Reduced glutathione + Nicotinamide adenine dinucleotide phosphate ⇌ Oxidized glutathione + proton + Nicotinamide adenine dinucleotide phosphate - reduced | cytoplasm | 1.8.1.7 | GW5_RS0111060 | -
Glutathione Peroxidase | 2 Reduced glutathione + Hydrogen peroxide → Oxidized glutathione + 2 Water | cytoplasm | 1.11.1.9 | GW5_RS0107185 or WP_003109429.1 or WP_003090910.1 or WP_003082631.1 or WP_003109429.1 or GW5_RS0107185 or WP_003082631.1 or WP_003090910.1 | -
Glutathione:poly(4-glutamyl-cysteinyl)glycine 4-glutamylcysteinyltransferase | (gamma-Glutamylcysteine)n-glycine + Reduced glutathione ⇌ [Glu(-Cys)]n+1-Gly + Glycine | cytoplasm | - | WP_003102206.1 | -
(5-L-Glutamyl)-L-Amino-Acid 5-Glutamyltransferase (Cyclizing) | gamma-L-Glutamyl-L-cysteine → 5-oxoprolinate + L-cysteine | cytoplasm | 2.3.2.4 | WP_003093540.1 | -
5-Oxoproline Amidohydrolase (ATP-Hydrolysing) (Ir) | 5-oxoprolinate + ATP + 2 Water → ADP + L-glutamate + proton + hydrogenphosphate | cytoplasm | 3.5.2.9 | WP_019725715.1 or WP_003109912.1 | -
(5-Glutamyl)-peptide:amino-acid 5-glutamyltransferase | L-3-Cyanoalanine + L-glutamate + proton ⇌ gamma-Glutamyl-beta-cyanoalanine + Water | cytoplasm | 2.3.2.2 | GW5_RS0101860 or GW5_RS0100870 or GW5_RS0107445 or WP_019725992.1 or WP_003112970.1 | -
(5-Glutamyl)-peptide:amino-acid 5-glutamyltransferase | L-3-Cyanoalanine + L-glutamate + 2 proton → gamma-Glutamyl-3-aminopropiononitrile + Carbon dioxide + Water | cytoplasm | 2.3.2.2 | WP_003112970.1 or WP_019725992.1 or GW5_RS0107445 or GW5_RS0100870 or GW5_RS0101860 | -
Gamma-glutamyltransferase | L-cysteinylglycine + L-glutamate → Reduced glutathione + Water | cytoplasm | 2.3.2.2 | GW5_RS0101860 or WP_003112970.1 or GW5_RS0107445 or GW5_RS0100870 or WP_019725992.1 | -
trypanothione:hydroperoxide oxidoreductase | N1,N8-Bis(glutathionyl)spermidine + Hydroperoxide ⇌ Water + ROH + Trypanothione disulfide | cytoplasm | - | WP_003083605.1 or GW5_RS0111825 or WP_003120646.1 or WP_003082478.1 | -